Path2Models BMID000000140391: D-Alanine metabolism
Organism: Hippea maritima (strain ATCC 700847 / DSM 10411 / MH2)
2 reactions and 5 genes.
The model assigns no subsystems; reactions are grouped by the KEGG pathway of their KEGG reaction, so a group may be only a fragment of its pathway. Arrows are two-way because the pipeline did not curate directions.

1. D-alanine:D-alanine ligase (ADP-forming), EC 6.3.2.4
   H(+) + D-alanyl-D-alanine + ADP + phosphate <-> 2 D-alanine zwitterion + ATP  (intracellular)
   Genes: Hipma_0919 or Hipma_0975 or MetaCyc_GHVE_1007_MONOMER
   KEGG R01150

2. alanine racemase, EC 5.1.1.1
   D-alanine zwitterion <-> L-alanine zwitterion  (intracellular)
   Genes: Hipma_1572 or MetaCyc_GHVE_1630_MONOMER
   KEGG R00401